Cardiolipin Biosynthesis CL(a-13:0/i-16:0/i-17:0/i-17:0) (SMP0046753, PW047659)

Organism: Homo sapiens
Category: Disease

Summary
Cardiolipin (CL) is an important component of the inner mitochondrial membrane where it constitutes about 20% of the total lipid composition. It is essential for the optimal function of numerous enzymes that are involved in mitochondrial energy metabolism. (Wikipedia) Cardiolipin biosynthesis occurs mainly in the mitochondria, but there also exists an alternative synthesis route for CDP-diacylglycerol that takes place in the endoplasmic reticulum. This second route may supplement this pathway. All membrane-localized enzymes are coloured dark green in the image. First, dihydroxyacetone phosphate (or glycerone phosphate) from glycolysis is used by the cytosolic enzyme glycerol-3-phosphate dehydrogenase [NAD(+)] to synthesize sn-glycerol 3-phosphate. Second, the mitochondrial outer membrane enzyme glycerol-3-phosphate acyltransferase esterifies an acyl-group to the sn-1 position of sn-glycerol 3-phosphate to form 1-acyl-sn-glycerol 3-phosphate (lysophosphatidic acid or LPA). Third, the enzyme 1-acyl-sn-glycerol-3-phosphate acyltransferase converts LPA into phosphatidic acid (PA or 1,2-diacyl-sn-glycerol 3-phosphate) by esterifying an acyl-group to the sn-2 position of the glycerol backbone. PA is then transferred to the inner mitochondrial membrane to continue cardiolipin synthesis. Fourth, magnesium-dependent phosphatidate cytidylyltransferase catalyzes the conversion of PA into CDP-diacylglycerol. Fifth, CDP-diacylglycerol--glycerol-3-phosphate 3-phosphatidyltransferase synthesizes phosphatidylglycerophosphate (PGP). Sixth, phosphatidylglycerophosphatase and protein-tyrosine phosphatase dephosphorylates PGP to form phosphatidylglycerol (PG). Last, cardiolipin synthase catalyzes the synthesis of cardiolipin by transferring a phosphatidyl group from a second CDP-diacylglycerol to PG. It requires a divalent metal cation cofactor. Newly synthesized cardiolipins undergo remodeling, a process carried out by the enzyme tafazzin. A mutated tafazzin gene disrupts this post-synthetic remodeling and causes Barth syndrome (BTHS), an X-linked human disease (PMID: 16973164). BTHS patients seem to lack acyl specificity and consequently, many potential cardiolipin species can exist (PMID: 16226238).

Reactions
1. NADH + Dihydroxyacetone phosphate + Hydrogen Ion => NAD + Glycerol 3-phosphate; catalyst: Glycerol-3-phosphate dehydrogenase [NAD(+)], cytoplasmic (GPD1)
2. Anteisotridecanoyl-CoA + Glycerol 3-phosphate => Coenzyme A + LPA(a-13:0/0:0); catalyst: Glycerol-3-phosphate acyltransferase 1, mitochondrial (GPAM)
3. Isohexadecanoyl-CoA + LPA(a-13:0/0:0) => Coenzyme A + PA(a-13:0/i-16:0); catalyst: 1-acyl-sn-glycerol-3-phosphate acyltransferase epsilon (AGPAT5)
4. Cytidine triphosphate + PA(a-13:0/i-16:0) => CDP-DG(a-13:0/i-16:0) + Pyrophosphate; catalyst: Phosphatidate cytidylyltransferase 2 (CDS2); EC 2.7.7.41
5. CDP-DG(a-13:0/i-16:0) + Glycerol 3-phosphate => Cytidine monophosphate + PGP(a-13:0/i-16:0); catalyst: CDP-diacylglycerol--glycerol-3-phosphate 3-phosphatidyltransferase, mitochondrial (PGS1); EC 2.7.8.5
6. Water + PGP(a-13:0/i-16:0) => Phosphate + PG(a-13:0/i-16:0); catalyst: Phosphatidylglycerophosphatase and protein-tyrosine phosphatase 1 (PTPMT1)
7. CDP-DG(i-17:0/i-17:0) + PG(a-13:0/i-16:0) => Cytidine monophosphate + CL(a-13:0/i-16:0/i-17:0/i-17:0); catalyst: Cardiolipin synthase (CRLS1)

Linked pathways
Glycolysis via Dihydroxyacetone phosphate

Proteins
Phosphatidate cytidylyltransferase 2 (CDS2, O95674); Cardiolipin synthase (CRLS1, Q9UJA2); CDP-diacylglycerol--glycerol-3-phosphate 3-phosphatidyltransferase, mitochondrial (PGS1, Q32NB8); Glycerol-3-phosphate acyltransferase 1, mitochondrial (GPAM, Q9HCL2); Glycerol-3-phosphate dehydrogenase [NAD(+)], cytoplasmic (GPD1, P21695); Phosphatidylglycerophosphatase and protein-tyrosine phosphatase 1 (PTPMT1, Q8WUK0); 1-acyl-sn-glycerol-3-phosphate acyltransferase epsilon (AGPAT5, Q9NUQ2)

Metabolites
Anteisotridecanoyl-CoA; CDP-DG(a-13:0/i-16:0); CDP-DG(i-17:0/i-17:0); CL(a-13:0/i-16:0/i-17:0/i-17:0); Coenzyme A; Cytidine monophosphate; Cytidine triphosphate; Dihydroxyacetone phosphate; Glycerol 3-phosphate; Hydrogen Ion; Isohexadecanoyl-CoA; LPA(a-13:0/0:0); NAD; NADH; PA(a-13:0/i-16:0); PG(a-13:0/i-16:0); PGP(a-13:0/i-16:0); Phosphate; Pyrophosphate; Water

References
PMID 16678169, PMID 21173190, PMID 22409430, PMID 18238778, PMID 16460752, PMID 24549054, PMID 7772607, PMID 14702039, PMID 17974005